One subsystem of blankName (QuantitativeBiology/ai-hackathon-humangem), a genome-scale metabolic model of Homo sapiens: 21 reactions and 38 genes.

- chylomicron -> chylomicron remnant + 77243 TAG-chylomicron pool in the extracellular. MAR00001 (EC 3.1.1.34, 3.1.1.23), encoded by MGLL or ABHD12 or SDC1 or ABHD6 or LPL or GPIHBP1. PMID 3942763, 1279089, 5057882, 8728311, 16200213.
- H2O + TAG-chylomicron pool -> 1,2-diacylglycerol-chylomicron pool + fatty acid-chylomicron pool in the extracellular. triacylglycerol acylhydrolase (EC 3.1.1.34), encoded by LPL. KEGG R02250.
- 1,2-diacylglycerol-chylomicron pool + H2O -> 1-acylglycerol-chylomicron pool + fatty acid-chylomicron pool in the extracellular. 1,2-diacyl-sn-glycerol acylhydrolase (EC 3.1.1.3), encoded by PNPLA4 or LIPE or PNPLA3 or LIPG or AADAC or DAGLA or DAGLB or LIPC or CEL or PNLIP or PNPLA2 or LIPF or PNLIPRP1 or PNLIPRP3 or PNLIPRP2. PMID 11040182, 1379598, 11812220, 15224187. KEGG R02687.
- 1-acylglycerol-chylomicron pool + H2O -> glycerol + fatty acid-chylomicron pool in the cytosol. 1-acylglycerol acylhydrolase (EC 3.1.1.23), encoded by MGLL or ABHD12 or ABHD6. PMID 2318975, 15272052, 8526865, 889853, 9341166. Rhea 34019; KEGG R01351.
- FAD + sn-glycerol-3-phosphate -> DHAP + FADH2 in the mitochondria. sn-Glycerol-3-phosphate:(acceptor) 2-oxidoreductase (EC 1.1.5.3), encoded by GPD2. PMID 11955283, 2115809, 2923620, 3338458, 340460, 8401296, 8549872, 8579375, 9171333, 9244403, 9559543, 7821823, 8687421, 8163052. Rhea 31283, 18977; KEGG R00848, R00849; MetaNetX MNXR99875, MNXR106713.
- 1,2-diacylglycerol-LD-PI pool + H2O -> 1-acylglycerol-LD-PI pool + H+ + fatty acid pool in the cytosol. 1,2-diacyl-sn-glycerol acylhydrolase (EC 3.1.1.3), encoded by PNPLA4 or LIPE or PNPLA3 or LIPG or AADAC or DAGLA or DAGLB or LIPC or CEL or PNLIP or PNPLA2 or LIPF or PNLIPRP1 or PNLIPRP3 or PNLIPRP2. PMID 11812220, 15224187. KEGG R02687.
- 1-acylglycerol-LD-PI pool + H2O -> glycerol + H+ + fatty acid pool in the cytosol. 1-acylglycerol acylhydrolase (EC 3.1.1.23), encoded by MGLL or ABHD12 or ABHD6. PMID 15272052, 8526865, 889853, 9341166. Rhea 34019; KEGG R01351.
- 1,2-diacylglycerol-LD-PC pool + H2O -> 1-acylglycerol-LD-PC pool + H+ + fatty acid pool in the cytosol. 1,2-diacyl-sn-glycerol acylhydrolase (EC 3.1.1.3), encoded by PNPLA4 or LIPE or PNPLA3 or LIPG or AADAC or DAGLA or DAGLB or LIPC or CEL or PNLIP or PNPLA2 or LIPF or PNLIPRP1 or PNLIPRP3 or PNLIPRP2. PMID 11812220, 15224187. KEGG R02687.
- 1-acylglycerol-LD-PC pool + H2O -> glycerol + H+ + fatty acid pool in the cytosol. 1-acylglycerol acylhydrolase (EC 3.1.1.23), encoded by MGLL or ABHD12 or ABHD6. PMID 15272052, 8526865, 889853, 9341166. Rhea 34019; KEGG R01351.
- 1,2-diacylglycerol-LD-PE pool + H2O -> 1-acylglycerol-LD-PE pool + H+ + fatty acid pool in the cytosol. 1,2-diacyl-sn-glycerol acylhydrolase (EC 3.1.1.3), encoded by PNPLA4 or LIPE or PNPLA3 or LIPG or AADAC or DAGLA or DAGLB or LIPC or CEL or PNLIP or PNPLA2 or LIPF or PNLIPRP1 or PNLIPRP3 or PNLIPRP2. PMID 11812220, 15224187. KEGG R02687.
- 1-acylglycerol-LD-PE pool + H2O -> glycerol + H+ + fatty acid pool in the cytosol. 1-acylglycerol acylhydrolase (EC 3.1.1.23), encoded by MGLL or ABHD12 or ABHD6. PMID 15272052, 8526865, 889853, 9341166. Rhea 34019; KEGG R01351.
- 1,2-diacylglycerol-LD-PS pool + H2O -> 1-acylglycerol-LD-PS pool + H+ + fatty acid pool in the cytosol. 1,2-diacyl-sn-glycerol acylhydrolase (EC 3.1.1.3), encoded by PNPLA4 or LIPE or PNPLA3 or LIPG or AADAC or DAGLA or DAGLB or LIPC or CEL or PNLIP or PNPLA2 or LIPF or PNLIPRP1 or PNLIPRP3 or PNLIPRP2. PMID 11812220, 15224187. KEGG R02687.
- 1-acylglycerol-LD-PS pool + H2O -> glycerol + H+ + fatty acid pool in the cytosol. 1-acylglycerol acylhydrolase (EC 3.1.1.23), encoded by MGLL or ABHD12 or ABHD6. PMID 15272052, 8526865, 889853, 9341166. Rhea 34019; KEGG R01351.
- 1,2-diacylglycerol-LD-SM pool + H2O -> 1-acylglycerol-LD-SM pool + H+ + fatty acid pool in the cytosol. 1,2-diacyl-sn-glycerol acylhydrolase (EC 3.1.1.3), encoded by PNPLA4 or LIPE or PNPLA3 or LIPG or AADAC or DAGLA or DAGLB or LIPC or CEL or PNLIP or PNPLA2 or LIPF or PNLIPRP1 or PNLIPRP3 or PNLIPRP2. PMID 11812220, 15224187. KEGG R02687.
- 1-acylglycerol-LD-SM pool + H2O -> glycerol + H+ + fatty acid pool in the cytosol. 1-acylglycerol acylhydrolase (EC 3.1.1.23), encoded by MGLL or ABHD12 or ABHD6. PMID 15272052, 8526865, 889853, 9341166. Rhea 34019; KEGG R01351.
- DHAP + acyl-CoA pool -> acylglycerone-phosphate + CoA in the cytosol. Acyl-CoA:glycerone-phosphate O-acyltransferase (EC 2.3.1.42), encoded by GNPAT. Rhea 17657; KEGG R01013; MetaNetX MNXR97362.
- 1,2-diacylglycerol-LD-TAG pool + ATP -> ADP + H+ + phosphatidate-LD-TAG pool in the cytosol. ATP:1,2-diacylglycerol 3-phosphotransferase (EC 2.7.1.107), encoded by DGKG or DGKA or DGKD or DGKH or DGKB or DGKQ or DGKZ or DGKE or DGKI or DGKK. Rhea 10272; KEGG R02240.
- 1,2-diacylglycerol-LD-TAG pool + acyl-CoA pool -> CoA + TAG-LD pool in the cytosol. acyl-CoA:1,2-diacyl-sn-glycerol O-acyltransferase (EC 2.3.1.20, 2.3.1.22), encoded by DGAT2 or MOGAT3 or MOGAT1 or MOGAT2 or DGAT1. PMID 9789033. Rhea 10868; KEGG R02251.
- H2O + TAG-LD pool -> 1,2-diacylglycerol-LD-TAG pool + H+ + fatty acid pool in the cytosol. triacylglycerol acylhydrolase (EC 3.1.1.3), encoded by PNPLA4 or LIPE or PNPLA3 or LIPG or AADAC or DAGLA or DAGLB or LIPC or CEL or PNLIP or PNPLA2 or LIPF or PNLIPRP1 or PNLIPRP3 or PNLIPRP2. PMID 11812220, 15224187. KEGG R02250.
- 1,2-diacylglycerol-LD-TAG pool + H2O -> 1-acylglycerol-LD-TG1 pool + H+ + fatty acid pool in the cytosol. 1,2-diacyl-sn-glycerol acylhydrolase (EC 3.1.1.3), encoded by PNPLA4 or LIPE or PNPLA3 or LIPG or AADAC or DAGLA or DAGLB or LIPC or CEL or PNLIP or PNPLA2 or LIPF or PNLIPRP1 or PNLIPRP3 or PNLIPRP2. PMID 11812220, 15224187. KEGG R02687.
- 1-acylglycerol-LD-TG1 pool + H2O -> glycerol + H+ + fatty acid pool in the cytosol. 1-acylglycerol acylhydrolase (EC 3.1.1.23), encoded by MGLL or ABHD12 or ABHD6. PMID 15272052, 8526865, 889853, 9341166. Rhea 34019; KEGG R01351.

Subsystem: Acylglycerides metabolism